RECON1_biomass (MarindeMasLab/22123-computational-precision-medicine-course): Keratan sulfate biosynthesis
Organism: Homo sapiens
59 reactions and 21 genes.
The model file names no subsystems; reactions are grouped by the subsystem or pathway that their identifiers have in BiGG, VMH, KEGG or MetaCyc, so a group may be only a fragment of its pathway.

- Core4 g + 2 UDPgalactose → 2 H+ + Keratan sulfate II biosynthesis, precursor 1 + 2 UDP in the golgi apparatus. Beta-N-acetylglucosaminylglycopeptide beta-1,4-galactosyltransferase, Golgi, encoded by B4GALT1 or B4GALT2 or B4GALT5 or B4GALT3 or B4GALT2.
- CMP-N-acetylneuraminate + Keratan sulfate II biosynthesis, precursor 1 → CMP + H+ + Keratan sulfate II boisynthesis, precursor 2 in the golgi apparatus. Beta-galactoside alpha-2,3-sialyltransferase, encoded by ST3GAL1 or ST3GAL1 or ST3GAL2 or ST3GAL4.
- Keratan sulfate II boisynthesis, precursor 2 + UDP-N-acetyl-D-glucosamine → H+ + Keratan sulfate II biosynthesis, precursor 3 + UDP in the golgi apparatus. N-acetyllactosaminide beta-1,3-N-acetylglucosaminyltransferase, Golgi apparatus, encoded by B3GNT7 or B3GNT8 or B3GNT8 or B3GNT2 or B3GNT2 or B4GAT1 or QTGAL or B3GNT3 or B3GNT4.
- Keratan sulfate II biosynthesis, precursor 3 + UDPgalactose → H+ + Keratan sulfate II biosynthesis, precursor 4 + UDP in the golgi apparatus. Beta-N-acetylglucosaminylglycopeptide beta-1,4-galactosyltransferase, Golgi, encoded by B4GALT2 or B4GALT3 or B4GALT5 or B4GALT2 or B4GALT1.
- Keratan sulfate II biosynthesis, precursor 4 + UDP-N-acetyl-D-glucosamine → H+ + Keratan sulfate II biosynthesis, precursor 5 + UDP in the golgi apparatus. N-acetyllactosaminide beta-1,3-N-acetylglucosaminyltransferase, Golgi apparatus, encoded by B3GNT8 or B3GNT2 or B3GNT2 or B3GNT3 or B3GNT7 or B3GNT8 or QTGAL or B4GAT1 or B3GNT4.
- Keratan sulfate II biosynthesis, precursor 5 + 3'-Phosphoadenylyl sulfate → H+ + Keratan sulfate II biosynthesis, precursor 6 + Adenosine 3',5'-bisphosphate in the golgi apparatus. Galactose/N-acetylglucosamine 6-O-sulfotransferase, Golgi apparatus, encoded by CHST5 or CHST6 or CHST5 or CHST2 or CHST4.
- Keratan sulfate II biosynthesis, precursor 6 + UDPgalactose → H+ + Keratan sulfate II biosynthesis, precursor 7 + UDP in the golgi apparatus. Beta-N-acetylglucosaminylglycopeptide beta-1,4-galactosyltransferase, Golgi, encoded by B4GALT1 or B4GALT2 or B4GALT2 or B4GALT3 or B4GALT5.
- Keratan sulfate II biosynthesis, precursor 7 + UDP-N-acetyl-D-glucosamine → H+ + Keratan sulfate II biosynthesis, precursor 8 + UDP in the golgi apparatus. N-acetyllactosaminide beta-1,3-N-acetylglucosaminyltransferase, Golgi apparatus, encoded by B3GNT4 or B4GAT1 or B3GNT8 or B3GNT7 or QTGAL or B3GNT3 or B3GNT2 or B3GNT2 or B3GNT8.
- Keratan sulfate II biosynthesis, precursor 8 + 3'-Phosphoadenylyl sulfate → H+ + Keratan sulfate II biosynthesis, precursor 9 + Adenosine 3',5'-bisphosphate in the golgi apparatus. Galactose/N-acetylglucosamine 6-O-sulfotransferase, Golgi apparatus, encoded by CHST5 or CHST6 or CHST5 or CHST4 or CHST2.
- Keratan sulfate II biosynthesis, precursor 9 + UDPgalactose → H+ + Keratan sulfate II biosynthesis, precursor 10 + UDP in the golgi apparatus. Beta-N-acetylglucosaminylglycopeptide beta-1,4-galactosyltransferase, Golgi, encoded by B4GALT1 or B4GALT2 or B4GALT3 or B4GALT5 or B4GALT2.
- Keratan sulfate II biosynthesis, precursor 10 + 3'-Phosphoadenylyl sulfate → H+ + Keratan sulfate II (core 4-linked) + Adenosine 3',5'-bisphosphate in the golgi apparatus. Galactose/N-acetylglucosamine 6-O-sulfotransferase, Golgi apparatus, encoded by CHST3 or CHST1.
- CMP-N-acetylneuraminate + Core2 g → CMP + H+ + Keratan sulfate II biosynthesis, precursor 1 in the golgi apparatus. Beta-galactoside alpha-2,3-sialyltransferase (core 2), encoded by ST3GAL1 or ST3GAL1 or ST3GAL2 or ST3GAL4.
- Keratan sulfate II biosynthesis, precursor 1 + UDPgalactose → H+ + Keratan sulfate II biosynthesis, precursor 2 + UDP in the golgi apparatus. Beta-N-acetylglucosaminylglycopeptide beta-1,4-galactosyltransferase, Golgi, encoded by B4GALT5 or B4GALT3 or B4GALT2 or B4GALT1 or B4GALT2.
- Keratan sulfate II biosynthesis, precursor 2 + UDP-N-acetyl-D-glucosamine → H+ + Keratan sulfate II biosynthesis, precursor 3 + UDP in the golgi apparatus. N-acetyllactosaminide beta-1,3-N-acetylglucosaminyltransferase, Golgi apparatus, encoded by B3GNT8 or B3GNT2 or B3GNT3 or B3GNT8 or B3GNT7 or B3GNT4 or B3GNT2 or QTGAL or B4GAT1.
- Keratan sulfate II biosynthesis, precursor 3 + UDPgalactose → H+ + Keratan sulfate II biosynthesis, precursor 4 + UDP in the golgi apparatus. Beta-N-acetylglucosaminylglycopeptide beta-1,4-galactosyltransferase, Golgi, encoded by B4GALT2 or B4GALT5 or B4GALT3 or B4GALT2 or B4GALT1.
- Keratan sulfate II biosynthesis, precursor 4 + UDP-N-acetyl-D-glucosamine → H+ + Keratan sulfate II biosynthesis, precursor 5 + UDP in the golgi apparatus. N-acetyllactosaminide beta-1,3-N-acetylglucosaminyltransferase, Golgi apparatus, encoded by B3GNT4 or B3GNT2 or QTGAL or B4GAT1 or B3GNT8 or B3GNT2 or B3GNT8 or B3GNT7 or B3GNT3.
- Keratan sulfate II biosynthesis, precursor 5 + 3'-Phosphoadenylyl sulfate → H+ + Keratan sulfate II biosynthesis, precursor 6 + Adenosine 3',5'-bisphosphate in the golgi apparatus. Galactose/N-acetylglucosamine 6-O-sulfotransferase, Golgi apparatus, encoded by CHST5 or CHST5 or CHST6 or CHST4 or CHST2.
- Keratan sulfate II biosynthesis, precursor 6 + UDPgalactose → H+ + Keratan sulfate II biosynthesis, precursor 7 + UDP in the golgi apparatus. Beta-N-acetylglucosaminylglycopeptide beta-1,4-galactosyltransferase, Golgi, encoded by B4GALT2 or B4GALT1 or B4GALT5 or B4GALT3 or B4GALT2.
- Keratan sulfate II biosynthesis, precursor 7 + UDP-N-acetyl-D-glucosamine → H+ + Keratan sulfate II biosynthesis, precursor 8 + UDP in the golgi apparatus. N-acetyllactosaminide beta-1,3-N-acetylglucosaminyltransferase, Golgi apparatus, encoded by B3GNT3 or QTGAL or B3GNT2 or B3GNT8 or B4GAT1 or B3GNT7 or B3GNT2 or B3GNT4 or B3GNT8.
- Keratan sulfate II biosynthesis, precursor 8 + 3'-Phosphoadenylyl sulfate → H+ + Keratan sulfate II biosynthesis, precursor 9 + Adenosine 3',5'-bisphosphate in the golgi apparatus. Galactose/N-acetylglucosamine 6-O-sulfotransferase, Golgi apparatus, encoded by CHST6 or CHST5 or CHST5 or CHST4 or CHST2.
- Keratan sulfate II biosynthesis, precursor 9 + UDPgalactose → H+ + Keratan sulfate II biosynthesis, precursor 10 + UDP in the golgi apparatus. Beta-N-acetylglucosaminylglycopeptide beta-1,4-galactosyltransferase, Golgi, encoded by B4GALT3 or B4GALT5 or B4GALT2 or B4GALT1 or B4GALT2.
- Keratan sulfate II biosynthesis, precursor 10 + 3'-Phosphoadenylyl sulfate → H+ + Keratan sulfate II (core 2-linked) + Adenosine 3',5'-bisphosphate in the golgi apparatus. Galactose/N-acetylglucosamine 6-O-sulfotransferase, Golgi apparatus, encoded by CHST3 or CHST1.
- CMP-N-acetylneuraminate + {[galactosyl-(1,4)-N-Acetyl-glucosaminyl-(1,2)-mannosyl-(1,3)-],[N-acetyl-glucosaminyl-(1,2)-mannosyl-(1,6)-]mannosyl-(1,4)-N-acetyl-glucosaminyl-(1,4)-[fucosyl-(1,6)]-N-acetyl-glucosaminyl}asparagine → CMP + H+ + Keratan sulfate I biosynthesis, precursor 1 in the golgi apparatus. Beta-galactoside alpha-2,3-sialyltransferase (complex N-glycan), encoded by ST3GAL3 or ST3GAL3 or ST3GAL3 or ST3GAL3 or ST3GAL3 or ST3GAL3 or ST3GAL3 or ST3GAL3 or ST3GAL3 or ST3GAL3 or ST3GAL3.
- Keratan sulfate I biosynthesis, precursor 1 + UDP-N-acetyl-D-glucosamine → H+ + Keratan sulfate I biosynthesis, precursor 2 + UDP in the golgi apparatus. N-acetyllactosaminide beta-1,3-N-acetylglucosaminyltransferase, Golgi apparatus, encoded by QTGAL or B3GNT8 or B3GNT8 or B3GNT2 or B3GNT2 or B3GNT7 or B3GNT3 or B3GNT4 or B4GAT1.
- Keratan sulfate I biosynthesis, precursor 2 + UDPgalactose → H+ + Keratan sulfate I biosynthesis, precursor 3 + UDP in the golgi apparatus. Beta-N-acetylglucosaminylglycopeptide beta-1,4-galactosyltransferase, Golgi, encoded by B4GALT1 or B4GALT2 or B4GALT2 or B4GALT3 or B4GALT5.
- Keratan sulfate I biosynthesis, precursor 3 + UDP-N-acetyl-D-glucosamine → H+ + Keratan sulfate I biosynthesis, precursor 4 + UDP in the golgi apparatus. N-acetyllactosaminide beta-1,3-N-acetylglucosaminyltransferase, Golgi apparatus, encoded by B3GNT3 or B3GNT7 or B4GAT1 or B3GNT4 or B3GNT8 or QTGAL or B3GNT8 or B3GNT2 or B3GNT2.
- Keratan sulfate I biosynthesis, precursor 4 + 3'-Phosphoadenylyl sulfate → H+ + Keratan sulfate I biosynthesis, precursor 5 + Adenosine 3',5'-bisphosphate in the golgi apparatus. Galactose/N-acetylglucosamine 6-O-sulfotransferase, Golgi apparatus, encoded by CHST5 or CHST5 or CHST6 or CHST4 or CHST2.
- Keratan sulfate I biosynthesis, precursor 5 + UDPgalactose → H+ + Keratan sulfate I biosynthesis, precursor 6 + UDP in the golgi apparatus. Beta-N-acetylglucosaminylglycopeptide beta-1,4-galactosyltransferase, Golgi, encoded by B4GALT2 or B4GALT1 or B4GALT2 or B4GALT3 or B4GALT5.
- Keratan sulfate I biosynthesis, precursor 6 + UDP-N-acetyl-D-glucosamine → H+ + Keratan sulfate I biosynthesis, precursor 7 + UDP in the golgi apparatus. N-acetyllactosaminide beta-1,3-N-acetylglucosaminyltransferase, Golgi apparatus, encoded by B3GNT2 or B3GNT2 or B3GNT8 or QTGAL or B3GNT8 or B3GNT4 or B4GAT1 or B3GNT7 or B3GNT3.
- Keratan sulfate I biosynthesis, precursor 7 + 3'-Phosphoadenylyl sulfate → H+ + Keratan sulfate I biosynthesis, precursor 8 + Adenosine 3',5'-bisphosphate in the golgi apparatus. Galactose/N-acetylglucosamine 6-O-sulfotransferase, Golgi apparatus, encoded by CHST4 or CHST2 or CHST5 or CHST6 or CHST5.
- Keratan sulfate I biosynthesis, precursor 8 + UDPgalactose → H+ + Keratan sulfate I biosynthesis, precursor 9 + UDP in the golgi apparatus. Beta-N-acetylglucosaminylglycopeptide beta-1,4-galactosyltransferase, Golgi, encoded by B4GALT2 or B4GALT1 or B4GALT2 or B4GALT3 or B4GALT5.
- Keratan sulfate I biosynthesis, precursor 9 + UDP-N-acetyl-D-glucosamine → H+ + Keratan sulfate I biosynthesis, precursor 10 + UDP in the golgi apparatus. N-acetyllactosaminide beta-1,3-N-acetylglucosaminyltransferase, Golgi apparatus, encoded by B3GNT3 or B3GNT7 or B4GAT1 or B3GNT4 or B3GNT8 or B3GNT8 or QTGAL or B3GNT2 or B3GNT2.
- Keratan sulfate I biosynthesis, precursor 10 + 3'-Phosphoadenylyl sulfate → H+ + Keratan sulfate I biosynthesis, precursor 11 + Adenosine 3',5'-bisphosphate in the golgi apparatus. Galactose/N-acetylglucosamine 6-O-sulfotransferase, Golgi apparatus, encoded by CHST5 or CHST6 or CHST5 or CHST2 or CHST4.
- Keratan sulfate I biosynthesis, precursor 11 + UDPgalactose → H+ + Keratan sulfate I biosynthesis, precursor 12 + UDP in the golgi apparatus. Beta-N-acetylglucosaminylglycopeptide beta-1,4-galactosyltransferase, Golgi, encoded by B4GALT2 or B4GALT1 or B4GALT5 or B4GALT3 or B4GALT2.
- Keratan sulfate I biosynthesis, precursor 12 + UDP-N-acetyl-D-glucosamine → H+ + Keratan sulfate I biosynthesis, precursor 13 + UDP in the golgi apparatus. N-acetyllactosaminide beta-1,3-N-acetylglucosaminyltransferase, Golgi apparatus, encoded by B3GNT3 or B3GNT7 or B4GAT1 or B3GNT4 or B3GNT8 or QTGAL or B3GNT8 or B3GNT2 or B3GNT2.
- Keratan sulfate I biosynthesis, precursor 13 + 3'-Phosphoadenylyl sulfate → H+ + Keratan sulfate I biosynthesis, precursor 14 + Adenosine 3',5'-bisphosphate in the golgi apparatus. Galactose/N-acetylglucosamine 6-O-sulfotransferase, Golgi apparatus, encoded by CHST5 or CHST6 or CHST5 or CHST2 or CHST4.
- Keratan sulfate I biosynthesis, precursor 14 + UDPgalactose → H+ + Keratan sulfate I biosynthesis, precursor 15 + UDP in the golgi apparatus. Beta-N-acetylglucosaminylglycopeptide beta-1,4-galactosyltransferase, Golgi, encoded by B4GALT2 or B4GALT1 or B4GALT3 or B4GALT2 or B4GALT5.
- Keratan sulfate I biosynthesis, precursor 15 + UDP-N-acetyl-D-glucosamine → H+ + Keratan sulfate I biosynthesis, precursor 16 + UDP in the golgi apparatus. N-acetyllactosaminide beta-1,3-N-acetylglucosaminyltransferase, Golgi apparatus, encoded by B3GNT8 or B3GNT2 or B3GNT2 or B4GAT1 or B3GNT4 or B3GNT8 or B3GNT3 or B3GNT7 or QTGAL.
- Keratan sulfate I biosynthesis, precursor 16 + 3'-Phosphoadenylyl sulfate → H+ + Keratan sulfate I biosynthesis, precursor 17 + Adenosine 3',5'-bisphosphate in the golgi apparatus. Galactose/N-acetylglucosamine 6-O-sulfotransferase, Golgi apparatus, encoded by CHST5 or CHST5 or CHST6 or CHST4 or CHST2.
- Keratan sulfate I biosynthesis, precursor 17 + UDPgalactose → H+ + Keratan sulfate I biosynthesis, precursor 18 + UDP in the golgi apparatus. Beta-N-acetylglucosaminylglycopeptide beta-1,4-galactosyltransferase, Golgi, encoded by B4GALT1 or B4GALT2 or B4GALT2 or B4GALT3 or B4GALT5.
- Keratan sulfate I biosynthesis, precursor 18 + UDP-N-acetyl-D-glucosamine → H+ + Keratan sulfate I biosynthesis, precursor 19 + UDP in the golgi apparatus. N-acetyllactosaminide beta-1,3-N-acetylglucosaminyltransferase, Golgi apparatus, encoded by B3GNT3 or B3GNT2 or B3GNT8 or B3GNT7 or B3GNT8 or B3GNT2 or B3GNT4 or B4GAT1 or QTGAL.
- Keratan sulfate I biosynthesis, precursor 19 + 3'-Phosphoadenylyl sulfate → H+ + Keratan sulfate I biosynthesis, precursor 20 + Adenosine 3',5'-bisphosphate in the golgi apparatus. Galactose/N-acetylglucosamine 6-O-sulfotransferase, Golgi apparatus, encoded by CHST2 or CHST4 or CHST5 or CHST6 or CHST5.
- Keratan sulfate I biosynthesis, precursor 20 + UDPgalactose → H+ + Keratan sulfate I biosynthesis, precursor 21 + UDP in the golgi apparatus. Beta-N-acetylglucosaminylglycopeptide beta-1,4-galactosyltransferase, Golgi, encoded by B4GALT1 or B4GALT2 or B4GALT5 or B4GALT3 or B4GALT2.
- Keratan sulfate I biosynthesis, precursor 21 + UDP-N-acetyl-D-glucosamine → H+ + Keratan sulfate I biosynthesis, precursor 22 + UDP in the golgi apparatus. N-acetyllactosaminide beta-1,3-N-acetylglucosaminyltransferase, Golgi apparatus, encoded by QTGAL or B4GAT1 or B3GNT4 or B3GNT2 or B3GNT8 or B3GNT7 or B3GNT3 or B3GNT8 or B3GNT2.
- Keratan sulfate I biosynthesis, precursor 22 + 3'-Phosphoadenylyl sulfate → H+ + Keratan sulfate I biosynthesis, precursor 23 + Adenosine 3',5'-bisphosphate in the golgi apparatus. Galactose/N-acetylglucosamine 6-O-sulfotransferase, Golgi apparatus, encoded by CHST6 or CHST5 or CHST5 or CHST4 or CHST2.
- Keratan sulfate I biosynthesis, precursor 23 + UDPgalactose → H+ + Keratan sulfate I biosynthesis, precursor 24 + UDP in the golgi apparatus. Beta-N-acetylglucosaminylglycopeptide beta-1,4-galactosyltransferase, Golgi, encoded by B4GALT1 or B4GALT2 or B4GALT2 or B4GALT3 or B4GALT5.
- Keratan sulfate I biosynthesis, precursor 24 + UDP-N-acetyl-D-glucosamine → H+ + Keratan sulfate I biosynthesis, precursor 25 + UDP in the golgi apparatus. N-acetyllactosaminide beta-1,3-N-acetylglucosaminyltransferase, Golgi apparatus, encoded by B3GNT8 or B3GNT2 or B3GNT8 or B3GNT7 or B3GNT3 or B3GNT4 or B3GNT2 or QTGAL or B4GAT1.
- Keratan sulfate I biosynthesis, precursor 25 + 3'-Phosphoadenylyl sulfate → H+ + Keratan sulfate I biosynthesis, precursor 26 + Adenosine 3',5'-bisphosphate in the golgi apparatus. Galactose/N-acetylglucosamine 6-O-sulfotransferase, Golgi apparatus, encoded by CHST5 or CHST5 or CHST6 or CHST2 or CHST4.
- Keratan sulfate I biosynthesis, precursor 26 + UDPgalactose → H+ + Keratan sulfate I biosynthesis, precursor 27 + UDP in the golgi apparatus. Beta-N-acetylglucosaminylglycopeptide beta-1,4-galactosyltransferase, Golgi, encoded by B4GALT2 or B4GALT5 or B4GALT3 or B4GALT2 or B4GALT1.
- Keratan sulfate I biosynthesis, precursor 27 + UDP-N-acetyl-D-glucosamine → H+ + Keratan sulfate I biosynthesis, precursor 28 + UDP in the golgi apparatus. N-acetyllactosaminide beta-1,3-N-acetylglucosaminyltransferase, Golgi apparatus, encoded by B3GNT3 or B3GNT7 or B3GNT8 or B3GNT2 or B3GNT8 or B4GAT1 or QTGAL or B3GNT2 or B3GNT4.
- Keratan sulfate I biosynthesis, precursor 28 + 3'-Phosphoadenylyl sulfate → H+ + Keratan sulfate I biosynthesis, precursor 29 + Adenosine 3',5'-bisphosphate in the golgi apparatus. Galactose/N-acetylglucosamine 6-O-sulfotransferase, Golgi apparatus, encoded by CHST6 or CHST2 or CHST5 or CHST5 or CHST4.
- Keratan sulfate I biosynthesis, precursor 29 + UDPgalactose → H+ + Keratan sulfate I biosynthesis, precursor 30 + UDP in the golgi apparatus. Beta-N-acetylglucosaminylglycopeptide beta-1,4-galactosyltransferase, Golgi, encoded by B4GALT1 or B4GALT2 or B4GALT5 or B4GALT3 or B4GALT2.
- Keratan sulfate I biosynthesis, precursor 30 + UDP-N-acetyl-D-glucosamine → H+ + Keratan sulfate I biosynthesis, precursor 31 + UDP in the golgi apparatus. N-acetyllactosaminide beta-1,3-N-acetylglucosaminyltransferase, Golgi apparatus, encoded by B3GNT2 or B3GNT8 or B3GNT3 or B3GNT7 or B3GNT8 or B3GNT2 or B3GNT4 or B4GAT1 or QTGAL.
- Keratan sulfate I biosynthesis, precursor 31 + 3'-Phosphoadenylyl sulfate → H+ + Keratan sulfate I biosynthesis, precursor 32 + Adenosine 3',5'-bisphosphate in the golgi apparatus. Galactose/N-acetylglucosamine 6-O-sulfotransferase, Golgi apparatus, encoded by CHST2 or CHST6 or CHST5 or CHST5 or CHST4.
- Keratan sulfate I biosynthesis, precursor 32 + UDPgalactose → H+ + Keratan sulfate I biosynthesis, precursor 33 + UDP in the golgi apparatus. Beta-N-acetylglucosaminylglycopeptide beta-1,4-galactosyltransferase, Golgi, encoded by B4GALT2 or B4GALT2 or B4GALT3 or B4GALT5 or B4GALT1.
- Keratan sulfate I biosynthesis, precursor 33 + UDP-N-acetyl-D-glucosamine → H+ + Keratan sulfate I biosynthesis, precursor 34 + UDP in the golgi apparatus. N-acetyllactosaminide beta-1,3-N-acetylglucosaminyltransferase, Golgi apparatus, encoded by B3GNT4 or B3GNT2 or QTGAL or B4GAT1 or B3GNT8 or B3GNT2 or B3GNT3 or B3GNT8 or B3GNT7.
- Keratan sulfate I biosynthesis, precursor 34 + 3'-Phosphoadenylyl sulfate → H+ + Keratan sulfate I biosynthesis, precursor 35 + Adenosine 3',5'-bisphosphate in the golgi apparatus. Galactose/N-acetylglucosamine 6-O-sulfotransferase, Golgi apparatus, encoded by CHST5 or CHST5 or CHST6 or CHST2 or CHST4.
- Keratan sulfate I biosynthesis, precursor 35 + UDPgalactose → H+ + Keratan sulfate I biosynthesis, precursor 36 + UDP in the golgi apparatus. Beta-N-acetylglucosaminylglycopeptide beta-1,4-galactosyltransferase, Golgi, encoded by B4GALT2 or B4GALT1 or B4GALT3 or B4GALT5 or B4GALT2.
- Keratan sulfate I biosynthesis, precursor 36 + 3'-Phosphoadenylyl sulfate → H+ + Keratan sulfate I + Adenosine 3',5'-bisphosphate in the golgi apparatus. Galactose/N-acetylglucosamine 6-O-sulfotransferase, Golgi apparatus, encoded by CHST3 or CHST1.